Sulfur cycle - Halobaculum magnesiiphilum
KEGG pathway hmp01320
Organism: Halobaculum magnesiiphilum (Prokaryotes > Archaea > Methanobacteriota > Halobaculum)
Derived from the reference map by orthology, which does not show that the pathway is active here.
Class: Pathway map

Sulfur is one of the six most common chemical elements CHNOPS that constitute living organisms. This map shows a biogeochemical cycle of sulfur compounds and how different microorganisms are responsible for chemical transformations under different environments including atmospheric, hydrospheric and lithospheric environments. Details of chemical reactions and responsible enzymes are shown in map00920 for Sulfur metabolism. Here chemical transformations are represented by KEGG modules, including sulfur reduction from elemental sulfur to hydrogen sulfide by sulfur-reducing bacteria and archaea, sulfide oxidation from hydrogen sulfide to elemental sulfur by sulfur-oxidizing phototrophs, sulfur oxidataion from thiosulfate to sulfate by sulfur-oxidizing chemotrophs, dissimilatory sulfate reduction by sulfate-reducing bacteria and archaea, and assimilatory sulfate reduction by both prokaryotes and eukaryotes excluding animals.

Reactions
- 3'-Phosphoadenylyl sulfate => Sulfite. Thioredoxin + 3'-Phosphoadenylyl sulfate <=> Thioredoxin disulfide + Sulfite + Adenosine 3',5'-bisphosphate (R02021, EC 1.8.4.8). Catalysed by phosphoadenosine phosphosulfate reductase: K6T50_00410.
- Hydrogen sulfide => L-Cysteine. O-Acetyl-L-serine + Hydrogen sulfide <=> L-Cysteine + Acetate (R00897, EC 2.5.1.47). Catalysed by cysteine synthase: K6T50_04350.
